1776045.0 (lanl/friendlyNets): Exchange and demand reactions
Organism: Clostridium sp. C105KSO13
107 reactions.

Boundary reactions, extracellular space, both ways: Galactose; L-methionine R-oxide; Pb; H+; ARSENOBETAINE; L-alanylglycine; ala-L-Thr-L; PPi; ala-L-glu-L; Salicin; Cd2+; Cbl; GLUM; D-Fructose; L-Glutamate; Na+; Cu2+; L-Leucine; D-Mannitol; chromate; Cys-Gly; NH3; L-Arginine; Ornithine; Ni2+; Maltose; K+; Gly-Met; Phosphate; L-Methionine; Zn2+; ala-L-asp-L; Sucrose; Dulcose; 2-keto-3-deoxygluconate; Gly-Phe; Spermidine; Xylose; D-Methionine; N-Acetyl-D-glucosamine; Gly-Cys; Ursin; Putrescine; XAN; Gly-Gln; Allantoin; Riboflavin; L-Arabinose; Amylotriose; Sorbitol; Vitamin B12r; Cytosine; Glycine; D-Mannose; Thiamin; Fe2+; Thyminose; Ectoine; BET; Formate; Gly-Tyr; Co2+; L-Proline; L-Methionine S-oxide; Hg2+; Ala-Leu; gly-asp-L; D-Glucose; TRHL; D-Ribose; gly-pro-L; Mg; Maltohexaose; Gly-Leu; L-Isoleucine; BIOT; Vitamin B12; gly-glu-L; Ala-Gln; Uracil; met-L-ala-L; L-Valine; gly-asn-L; Ala-His; GSH; Calomide; Ala-Ala; Cl-; Oxalate; H2O; fe3; O2; CO2.
Boundary reactions, cytosol, leaves the system: Biomass; glycogen(n-1); S-Adenosyl-4-methylthio-2-oxobutanoate.
Boundary reactions, extracellular space, enters the system: NADP; Mn2+; Folate; Nicotinamide ribonucleotide; L-Tryptophan; Ca2+; 8-Amino-7-oxononanoate; Heme; Dephospho-CoA; 1,2-Diacyl-sn-glycerol dioctadecanoyl.
Boundary reactions, extracellular space, leaves the system: 7-8-Diaminononanoate.